CoA synthesis in Acinetobacter baumannii WC A 92
Subsystem of AGORA2 Acinetobacter baumannii WC A 92, a genome-scale metabolic model of Acinetobacter baumannii WC A 92, version 2.01. It holds 11 reactions and 8 genes.

reaction | equation | compartment | EC | gene rule | PMID
ACPS1: acyl-carrier protein synthase | apoprotein + CoA → acyl carrier protein + H+ + adenosine 3,5-bismonophosphate(4-) | cytosol | 2.7.8.7 | - | -
MOHMT: 3-methyl-2-oxobutanoate hydroxymethyltransferase | 3-methyl-2-oxobutanoate + H2O + 5,10-Methylenetetrahydrofolate → 2-Dehydropantoate + 5,6,7,8-Tetrahydrofolate | cytosol | 2.1.2.11 | 903931.3.2902.peg | -
DPRr: 2 dehydropantoate 2 reductase | 2-Dehydropantoate + H+ + NADPH ⇌ NADP+ + (R)-Pantoate | cytosol | 1.1.1.169 | ACINWCA92_RS13200 | -
PANTS: pantothenate synthase | beta-alanine + ATP + (R)-Pantoate → AMP + H+ + (R)-Pantothenate + Diphosphate | cytosol | 6.3.2.1 | 903931.3.2903.peg | -
PNTK: Pantothenate Kinase | ATP + (R)-Pantothenate → D-4-Phosphopantothenate + ADP + H+ | cytosol | 2.7.1.33 | 903931.3.1845_9.peg | -
PPNCL3: Phosphopantothenate-Cysteine Ligase | D-4-Phosphopantothenate + ATP + L-cysteine → N-((R)-4-Phosphopantothenoyl)-L-cysteine + AMP + H+ + Diphosphate | cytosol | 6.3.2.-, 6.3.2.5 | ACINWCA92_RS10645 | -
PPCDC: Phosphopantothenoylcysteine Decarboxylase | N-((R)-4-Phosphopantothenoyl)-L-cysteine + H+ → CO2 + Pantetheine 4-phosphate | cytosol | 4.1.1.36 | 903931.3.1186.peg | -
PTPAT: Phosphopantetheine Adenylyltransferase (Ec 2.7.7.3) | ATP + H+ + Pantetheine 4-phosphate → Dephospho-CoA + Diphosphate | cytosol | - | 903931.3.3094_15.peg | -
DPCOAK: Dephospho Coenzyme A Kinase | ATP + Dephospho-CoA → ADP + CoA + H+ | cytosol | 2.7.1.24 | 903931.3.1518_12.peg | -
r0578: ATP:Pantothenate 4-Phosphotransferase | ATP + pantetheine ⇌ ADP + H+ + Pantetheine 4-phosphate | cytosol | 2.7.1.33 | 903931.3.1845_9.peg | -
r0671: (R)-4-Phosphopantothenate:L-Cysteine Ligase Ec:6.3.2.5 | D-4-Phosphopantothenate + CTP + L-cysteine → N-((R)-4-Phosphopantothenoyl)-L-cysteine + CMP + H+ + Diphosphate | cytosol | 6.3.2.5 | 903931.3.1186.peg | -

Genes: 903931.3.1518_12.peg, ACINWCA92_RS13200, 903931.3.2902.peg, 903931.3.2903.peg, 903931.3.1845_9.peg, 903931.3.1186.peg, ACINWCA92_RS10645, 903931.3.3094_15.peg